Pathway: Virion - Bacteriophage lambda - Escherichia coli APEC O1 (APEC)
KEGG pathway ecv03258
Organism: Escherichia coli APEC O1 (APEC) (Prokaryotes > Bacteria > Enterobacteria > Escherichia)
Derived from the reference map by orthology, which does not show that the pathway is active here.
Class: Genetic Information Processing > Information processing in viruses

Genes:
APECO1_255: putative tail fiber component Z of prophage [K26967]
APECO1_256: putative tail component of prophage [K26968]
APECO1_405: putative tail component of prophage [K26968]
APECO1_257: putative tail component of prophage CP-933X [K26969]
APECO1_258: Putative tail component of prophage [K26970]
APECO1_259: Putative tail component of prophage [K26971]
APECO1_260: Putative tail component of prophage [K26972]
APECO1_407: putative tail component of prophage CP-933O [K26972]
APECO1_261: minor tail protein [K26973]
APECO1_2017: putative minor tail protein [K26974]
APECO1_262: putative tail component of prophage [K26974]
APECO1_5332: putative minor tail protein [K26974]
APECO1_2016: putative tail fiber component K of prophage [K26975]
APECO1_263: putative tail fiber component K of prophage [K26975]
APECO1_410: putative tail fiber component K of prophage [K26975]
APECO1_534: putative tail fiber component K of prophage [K26975]
APECO1_6004: tail assembly protein [K26975]
APECO1_2015: putative tail component of prophage CP-933K [K26976]
APECO1_265: putative tail component of prophage [K26976]
APECO1_535: putative tail component of prophage [K26976]
APECO1_2014: putative tail component of prophage [K26977]
APECO1_536: putative tail component of prophage [K26977]
ynaC (APECO1_416): probable phage-related tail fiber assembly protein G [K26980]
